Cyanoamino acid metabolism - Staphylococcus aureus Bmb9393 (MRSA)
KEGG pathway saur00460
Organism: Staphylococcus aureus Bmb9393 (MRSA) (Prokaryotes > Bacteria > Bacilli > Staphylococcus)
The steps and any description are KEGG's general ones. This genome's genes are matched to them by orthology.
Class: Metabolism > Metabolism of other amino acids

## Reactions
L-Asparagine => L-Aspartate. L-Asparagine + H2O <=> L-Aspartate + Ammonia (R00485, EC 3.5.1.1). Catalysed by L-asparaginase: ansA (SABB_00039).
3-Cyano-L-alanine => gamma-Glutamyl-beta-cyanoalanine. 3-Cyano-L-alanine + L-Glutamate <=> gamma-Glutamyl-beta-cyanoalanine + H2O (R03970, EC 2.3.2.2). Catalysed by gamma-glutamyltranspeptidase / glutathione hydrolase: ggt (SABB_01643).
3-Aminopropiononitrile => gamma-Glutamyl-beta-aminopropiononitrile. 3-Aminopropiononitrile + L-Glutamate <=> gamma-Glutamyl-beta-aminopropiononitrile + H2O (R03971, EC 2.3.2.2). Catalysed by gamma-glutamyltranspeptidase / glutathione hydrolase: ggt.
Glycine <=> L-Serine. 5,10-Methylenetetrahydrofolate + Glycine + H2O <=> Tetrahydrofolate + L-Serine (R00945, EC 2.1.2.1). Catalysed by glycine hydroxymethyltransferase: glyA (SABB_02438).
